Reactions with no subsystem in an organism or community that the file does not name (part 3 of 10)
Subsystem of Mergem of iBsu1103 translated to bigg (mergem v1.1.0) (felipeg210303/Bacillus_GEMs_Paper), a genome-scale metabolic model of an organism or community that the file does not name. It holds 1681 reactions and 1108 genes.

479. Protein synthesis (B. subtilis) (rxn05296)
   0.4928 L-Glutamate_C5H8NO4 + 0.7723 Glycine_C2H5NO2 + 0.5051 L-Alanine_C3H7NO2 + 0.6114 L-Lysine_C6H15N2O2 + 0.2801 L-Aspartate_C4H6NO4 + 0.3653 L-Arginine_C6H15N4O2 + 0.4928 L-Glutamine_C5H10N2O3 + 0.4091 L-Serine_C3H7NO3 + 0.2145 L-Methionine_C5H11NO2S + 0.1028 L-Tryptophan_C11H12N2O2 + 0.3329 L-Phenylalanine_C9H11NO2 + 0.2097 L-Tyrosine_C9H11NO3 + 0.1073 L-Cysteine_C3H7NO2S + 0.6555 L-Leucine_C6H13NO2 + 0.1546 L-Histidine_C6H9N3O2 + 0.3041 L-Proline_C5H8NO2 + 0.2801 L-Asparagine_C4H8N2O3 + 0.5807 L-Valine_C5H11NO2 + 0.3526 L-Threonine_C4H9NO3 + 0.5107 L-Isoleucine_C6H13NO2 <=> Protein  (cytosol)
   Genes: (peg.103 and peg.119 and peg.116 and peg.117 and peg.128 and peg.131 and peg.4056 and peg.104 and peg.105 and peg.149 and peg.126 and peg.135 and peg.123 and peg.144 and peg.132 and peg.1606 and peg.2888 and peg.2799 and peg.121 and peg.118 and peg.127 and peg.2797 and peg.1584 and peg.124 and peg.134 and peg.3714 and peg.1510 and peg.2494 and peg.99 and peg.4112 and peg.2889 and peg.140 and peg.1652 and peg.122 and peg.2969 and peg.133 and peg.4097 and peg.111 and peg.130 and peg.150 and peg.115 and peg.142 and peg.110 and peg.141 and peg.129 and peg.1671 and peg.1601 and peg.125 and peg.4095 and peg.120 and peg.2558 and peg.2544 and peg.2743 and peg.3740 and peg.2240 and peg.2758 and peg.94 and peg.92 and peg.2530 and peg.2529 and peg.2759 and peg.1545 and peg.3035 and peg.82 and peg.38 and peg.2867 and peg.2866 and peg.1660 and peg.13 and peg.1143 and peg.2970 and peg.2812 and peg.669 and peg.670 and peg.668 and peg.1575 and peg.67 and peg.3762) or (peg.103 and peg.119 and peg.116 and peg.117 and peg.128 and peg.131 and peg.4056 and peg.104 and peg.105 and peg.149 and peg.126 and peg.135 and peg.123 and peg.144 and peg.132 and peg.1606 and peg.2888 and peg.2799 and peg.121 and peg.118 and peg.127 and peg.2797 and peg.1584 and peg.124 and peg.134 and peg.3714 and peg.1510 and peg.2494 and peg.99 and peg.4112 and peg.2889 and peg.140 and peg.1652 and peg.122 and peg.2969 and peg.133 and peg.4097 and peg.111 and peg.130 and peg.150 and peg.115 and peg.142 and peg.110 and peg.141 and peg.129 and peg.1671 and peg.1601 and peg.125 and peg.4095 and peg.120 and peg.2558 and peg.2544 and peg.2743 and peg.3740 and peg.2240 and peg.2758 and peg.94 and peg.92 and peg.2530 and peg.2529 and peg.2759 and peg.1545 and peg.3035 and peg.82 and peg.38 and peg.2867 and peg.2866 and peg.1660 and peg.13 and peg.1143 and peg.2970 and peg.2812 and peg.669 and peg.670 and peg.668 and peg.1575 and peg.67 and peg.2898)

480. ATP:L-methione S-adenosyltransferase (MAT_c), EC 2.5.1.6
   H2O_H2O + ATP_C10H13N5O13P3 + L-Methionine_C5H11NO2S => Orthophosphate_HO4P + Pyrophosphate_H2O7P2 + S-Adenosyl-L-methionine_C15H23N6O5S  (cytosol)
   Genes: peg.3058

481. S-Adenosyl-L-methionine:uroporphyrin-III C-methyltransferase (UPP3MT), EC 2.1.1.107
   2 S-Adenosyl-L-methionine_C15H23N6O5S + Uroporphyrinogen III <=> 2 S-Adenosyl-L-homocysteine_C14H20N6O5S + 2 H+_H + Precorrin 2  (cytosol)
   Genes: peg.329 or peg.1563

482. S-Adenosyl-L-homocysteine hydrolase (SAHH_c), EC 3.3.1.1
   H2O_H2O + S-Adenosyl-L-homocysteine_C14H20N6O5S <=> L-Homocysteine_C4H9NO2S + Adenosine_C10H13N5O4  (cytosol)
   Genes: GROWMATCH

483. S-(5-deoxy-D-ribos-5-yl)-L-homocysteine homocysteine-lyase (RHCCE), EC 4.4.1.21
   S-Ribosyl-L-homocysteine_C9H17NO6S <=> L-Homocysteine_C4H9NO2S + (S)-4,5-dihydroxypentan-2,3-dione_C5H8O4  (cytosol)
   Genes: peg.3070

484. S-(5-deoxy-D-ribos-5-yl)-L-homocysteine homocysteine-lyase (RHCYS), EC 4.4.1.21
   H2O_H2O + S-Ribosyl-L-homocysteine_C9H17NO6S <=> D-Ribose_C5H10O5 + L-Homocysteine_C4H9NO2S  (cytosol)
   Genes: MANUAL or OPEN or PROBLEM

485. L-Serine hydro-lyase (adding homocysteine) (rxn00953), EC 4.2.1.22
   L-Serine_C3H7NO3 + L-Homocysteine_C4H9NO2S <=> H2O_H2O + Cystathionine  (cytosol)
   Genes: peg.2729

486. L-Cystathionine Lysteine-lyase (deaminating) (rxn00742), EC 4.4.1.1
   H2O_H2O + Cystathionine => NH3_H4N + L-Cysteine_C3H7NO2S + 2-Oxobutanoate_C4H5O3  (cytosol)
   Genes: peg.2728

487. rxn00734
   0.5 Oxygen_O2 + Orthophosphate_HO4P + 2 H+_H + 2-Oxobutanoate_C4H5O3 => H2O_H2O + CO2_CO2 + Propanoyl phosphate  (cytosol)
   Genes: none (spontaneous)

488. L-Glutamine-ABC transport (GLNabc), EC 3.6.3.21
   H2O_H2O [cytosol] + ATP_C10H13N5O13P3 [cytosol] + L-Glutamine_C5H10N2O3 [extracellular] => ADP_C10H13N5O10P2 [cytosol] + Orthophosphate_HO4P [cytosol] + L-Glutamine_C5H10N2O3 [cytosol] + H+_H [cytosol]
   Genes: peg.2745 and peg.2746 and peg.2747 and peg.2748

489. isohexadecanoyl-Diacylglycerol kinase (rxn10258), EC 2.7.1.107
   ATP_C10H13N5O13P3 + 1,2-Diisohexadecanoyl-sn-glycerol <=> ADP_C10H13N5O10P2 + 1,2-diisohexadecanoyl-sn-glycerol 3-phosphate  (cytosol)
   Genes: peg.2534

490. ATP:CMP phosphotransferase (cytk2n), EC 2.7.4.14
   ATP_C10H13N5O13P3 + dCMP_C9H13N3O7P <=> ADP_C10H13N5O10P2 + dCDP_C9H13N3O10P2  (cytosol)
   Genes: peg.2293

491. ATP:AMP phosphotransferase (atdamm), EC 2.7.4.3
   ATP_C10H13N5O13P3 + dAMP_C10H13N5O6P <=> ADP_C10H13N5O10P2 + dADP_C10H13N5O9P2  (cytosol)
   Genes: peg.137

492. ATP:(d)GMP phosphotransferase (ATDGM), EC 2.7.4.8
   ATP_C10H13N5O13P3 + dGMP_C10H13N5O7P <=> ADP_C10H13N5O10P2 + dGDP_C10H13N5O10P2  (cytosol)
   Genes: peg.1570

493. ATP:D-ribose 5-phosphotransferase (rbk), EC 2.7.1.15
   ATP_C10H13N5O13P3 + D-Ribose_C5H10O5 <=> ADP_C10H13N5O10P2 + D-Ribose 5-phosphate  (cytosol)
   Genes: peg.3599

494. UTP:ammonia ligase(ADP-forming) (CTPS1_1), EC 6.3.4.2
   ATP_C10H13N5O13P3 + NH3_H4N + UTP_C9H12N2O15P3 <=> ADP_C10H13N5O10P2 + Orthophosphate_HO4P + CTP_C9H13N3O14P3 + 2 H+_H  (cytosol)
   Genes: peg.3722

495. ATP:thiamin-phosphate phosphotransferase (tmpk), EC 2.7.4.16
   ATP_C10H13N5O13P3 + Thiamin monophosphate <=> ADP_C10H13N5O10P2 + Thiamin diphosphate  (cytosol)
   Genes: peg.590

496. isopentadecanoyl-Diacylglycerol kinase (rxn10256), EC 2.7.1.107
   ATP_C10H13N5O13P3 + 1,2-Diisopentadecanoyl-sn-glycerol <=> ADP_C10H13N5O10P2 + 1,2-diisopentadecanoyl-sn-glycerol 3-phosphate  (cytosol)
   Genes: peg.2534

497. ATP:(R)-glycerate 3-phosphotransferase (GLYPT), EC 2.7.1.31
   ATP_C10H13N5O13P3 + D-Glycerate_C3H5O4 <=> ADP_C10H13N5O10P2 + 3-Phospho-D-glycerate_C3H5O7P  (cytosol)
   Genes: peg.4010

498. 2-Phospho-D-glycerate 2,3-phosphomutase (PGAM_c), EC 5.4.2.1
   2-Phospho-D-glycerate_C3H5O7P <=> 3-Phospho-D-glycerate_C3H5O7P  (cytosol)
   Genes: peg.3397

499. 3-Phospho-D-glycerate transport in/out via proton symport (3PGt6)
   H+_H [extracellular] + 3-Phospho-D-glycerate_C3H5O7P [extracellular] <=> H+_H [cytosol] + 3-Phospho-D-glycerate_C3H5O7P [cytosol]
   Genes: BIOLOGIN or OPEN or PROBLEM

500. ATP:3-phospho-D-glycerate 1-phosphotransferase (PGK_m), EC 2.7.2.3
   ATP_C10H13N5O13P3 + H+_H + 3-Phospho-D-glycerate_C3H5O7P <=> ADP_C10H13N5O10P2 + 3-Phospho-D-glyceroyl phosphate  (cytosol)
   Genes: peg.3399

501. D-Glyceraldehyde-3-phosphate:NAD+ oxidoreductase(phosphorylating) (GAPDg), EC 1.2.1.12
   NAD+_C21H26N7O14P2 + Orthophosphate_HO4P + D-Glyceraldehyde 3-phosphate <=> NADH_C21H27N7O14P2 + 3-Phospho-D-glyceroyl phosphate  (cytosol)
   Genes: peg.3400

502. 3-Phospho-D-glyceroyl phosphate phosphohydrolase (ACYP), EC 3.6.1.7
   H2O_H2O + 3-Phospho-D-glyceroyl phosphate => Orthophosphate_HO4P + 2 H+_H + 3-Phospho-D-glycerate_C3H5O7P  (cytosol)
   Genes: peg.764

503. (S)-malate:NAD+ oxidoreductase (R_MDHh), EC 1.1.1.37
   NAD+_C21H26N7O14P2 + (S)-Malate_C4H4O5 <=> NADH_C21H27N7O14P2 + Oxaloacetate_C4H2O5 + H+_H  (cytosol)
   Genes: peg.1233 or peg.2915

504. Xanthine:NAD+ oxidoreductase (HXANDH_c), EC 1.17.1.4
   NADH_C21H27N7O14P2 + H+_H + Xanthine_C5H4N4O2 => H2O_H2O + NAD+_C21H26N7O14P2 + Hypoxanthine_C5H4N4O  (cytosol)
   Genes: peg.3253 and peg.3254 and peg.3255

505. D-alanine:oxygen oxidoreductase (deaminating) (DALAOXx), EC 1.4.3.3
   H2O_H2O + Oxygen_O2 + D-Alanine_C3H7NO2 => NH3_H4N + Pyruvate_C3H3O3 + H2O2_H2O2  (cytosol)
   Genes: peg.1168

506. Glutathione:hydrogen-peroxide oxidoreductase (GTHP_api), EC 1.11.1.9
   H2O2_H2O2 + 2 Glutathione_C10H16N3O6S => 2 H2O_H2O + Glutathione disulfide  (cytosol)
   Genes: peg.2196

507. arsenate reductase (R_ASR), EC 1.20.4.1
   2 Glutathione_C10H16N3O6S + 2 H+_H + Arsenic acid <=> H2O_H2O + Glutathione disulfide + Arsenite_H3O3As  (cytosol)
   Genes: peg.1151 or peg.2481 or peg.2580 or peg.3286

508. arsenite transporter via uniport (R_EX_aso3_e)
   Arsenite_H3O3As [cytosol] <=> Arsenite_H3O3As [extracellular]
   Genes: peg.2581 or peg.3610 or peg.534

509. Uridine 5'-monophosphate phosphohydrolase (ntd2), EC 3.1.3.5
   H2O_H2O + UMP_C9H12N2O9P => Orthophosphate_HO4P + H+_H + Uridine_C9H12N2O6  (cytosol)
   Genes: peg.784 or peg.733

510. Oxalate carboxy-lyase (oxadcm), EC 4.1.1.2
   H+_H + Oxalate_C2O4 => CO2_CO2 + Formate_CHO2  (cytosol)
   Genes: peg.1870 or peg.3330

511. N-Formyl-L-glutamate amidohydrolase (R_NFORGLUAH2), EC 3.5.1.68
   H2O_H2O + N-Formyl-L-glutamate_C6H7NO5 <=> L-Glutamate_C5H8NO4 + Formate_CHO2  (cytosol)
   Genes: peg.1458 or peg.1574

512. formate transport in via proton symport (FORt_c)
   Formate_CHO2 [extracellular] + H+_H [extracellular] <=> Formate_CHO2 [cytosol] + H+_H [cytosol]
   Genes: peg.2723 or peg.3811

513. glycinamide ribonucleotide transformylase (R_GART), EC 2.1.2.-
   ATP_C10H13N5O13P3 + Formate_CHO2 + 5'-Phosphoribosylglycinamide_C7H15N2O8P => ADP_C10H13N5O10P2 + Orthophosphate_HO4P + H+_H + 5'-Phosphoribosyl-N-formylglycinamide_C8H14N2O9P  (cytosol)
   Genes: peg.224

514. ATP:D-Gluconate 6-phosphotransferase (R_GNK_1), EC 2.7.1.12
   ATP_C10H13N5O13P3 + D-Gluconic acid <=> ADP_C10H13N5O10P2 + 6-Phospho-D-gluconate_C6H11O10P  (cytosol)
   Genes: peg.4012

515. 6-Phospho-D-gluconate transport in/out via proton symport (6PGCt6)
   H+_H [extracellular] + 6-Phospho-D-gluconate_C6H11O10P [extracellular] <=> H+_H [cytosol] + 6-Phospho-D-gluconate_C6H11O10P [cytosol]
   Genes: BIOLOGIN or OPEN or PROBLEM

516. 6-Phospho-D-gluconate:NADP+ 2-oxidoreductase (decarboxylating) (PGDHr), EC 1.1.1.44
   NADP+_C21H26N7O17P3 + 6-Phospho-D-gluconate_C6H11O10P => NADPH_C21H27N7O17P3 + CO2_CO2 + D-Ribulose 5-phosphate  (cytosol)
   Genes: peg.2391 or peg.4014

517. 10-methyl-3-oxo-undecanoyl-ACP:NADP+ oxidoreductase (rxn05422), EC 1.1.1.0
   NADPH_C21H27N7O17P3 + H+_H + 10-methyl-3-oxo-undecanoyl-ACP <=> NADP+_C21H26N7O17P3 + 10-methyl-3-hydroxy-undecanoyl-ACP  (cytosol)
   Genes: peg.1593

518. 10-methyl-3-hydroxy-undecanoyl-ACP hydro-lyase (rxn05423), EC 4.2.1.0
   10-methyl-3-hydroxy-undecanoyl-ACP <=> H2O_H2O + 10-methyl-trans-undec-2-enoyl-ACP  (cytosol)
   Genes: peg.3644

519. 10-methyl-trans-undec-2-enoyl-ACP:NAD+ oxidoreductase (A-specific) (rxn05448), EC 1.3.1.0
   NADH_C21H27N7O14P2 + H+_H + 10-methyl-trans-undec-2-enoyl-ACP => NAD+_C21H26N7O14P2 + 10-methyl-undecanoyl-ACP  (cytosol)
   Genes: peg.1173 or peg.2682

520. 10-methyl-undecanoyl-ACP:malonyl-[acyl-carrier-protein] C-acyltransferase (decarboxylating) (rxn05425), EC 2.3.1.0
   H+_H + Malonyl-[acyl-carrier protein] + 10-methyl-undecanoyl-ACP => CO2_CO2 + Acyl-carrier protein + 12-methyl-3-oxo-tridecanoyl-ACP  (cytosol)
   Genes: (peg.1134 and peg.1135) or (peg.1017 and peg.1135)

521. 12-methyl-3-oxo-tridecanoyl-ACP:NADP+ oxidoreductase (rxn05426), EC 1.1.1.0
   NADPH_C21H27N7O17P3 + H+_H + 12-methyl-3-oxo-tridecanoyl-ACP <=> NADP+_C21H26N7O17P3 + 12-methyl-3-hydroxy-tridecanoyl-ACP  (cytosol)
   Genes: peg.1593

522. 12-methyl-3-hydroxy-tridecanoyl-ACP hydro-lyase (rxn05427), EC 4.2.1.0
   12-methyl-3-hydroxy-tridecanoyl-ACP <=> H2O_H2O + 12-methyl-trans-tridec-2-enoyl-ACP  (cytosol)
   Genes: peg.3644

523. 12-methyl-trans-tridec-2-enoyl-ACP:NADP+ oxidoreductase (A-specific) (rxn05428), EC 1.3.1.0
   NADPH_C21H27N7O17P3 + H+_H + 12-methyl-trans-tridec-2-enoyl-ACP => NADP+_C21H26N7O17P3 + 12-methyl-tridecanoyl-ACP  (cytosol)
   Genes: peg.864

524. 12-methyl-tridecanoyl-ACP:malonyl-[acyl-carrier-protein] C-acyltransferase (decarboxylating) (rxn05429), EC 2.3.1.0
   H+_H + Malonyl-[acyl-carrier protein] + 12-methyl-tridecanoyl-ACP => CO2_CO2 + Acyl-carrier protein + 14-methyl-3-oxo-pentadecanoyl-ACP  (cytosol)
   Genes: (peg.1134 and peg.1135) or (peg.1017 and peg.1135)

525. 14-methyl-3-oxo-pentadecanoyl-ACP:NADP+ oxidoreductase (rxn05430), EC 1.1.1.0
   NADPH_C21H27N7O17P3 + H+_H + 14-methyl-3-oxo-pentadecanoyl-ACP <=> NADP+_C21H26N7O17P3 + 14-methyl-3-hydroxy-pentadecanoyl-ACP  (cytosol)
   Genes: peg.1593

526. 14-methyl-3-hydroxy-pentadecanoyl-ACP hydro-lyase (rxn05431), EC 4.2.1.0
   14-methyl-3-hydroxy-pentadecanoyl-ACP <=> H2O_H2O + 14-methyl-trans-pentadec-2-enoyl-ACP  (cytosol)
   Genes: peg.3644

527. 14-methyl-trans-pentadec-2-enoyl-ACP:NADP+ oxidoreductase (A-specific) (rxn05432), EC 1.3.1.0
   NADPH_C21H27N7O17P3 + H+_H + 14-methyl-trans-pentadec-2-enoyl-ACP => NADP+_C21H26N7O17P3 + 14-methyl-pentadecanoyl-ACP  (cytosol)
   Genes: peg.864

528. ketol-acid reductoisomerase (2-Acetolactate) (R_KARA2im), EC 1.1.1.86
   NADPH_C21H27N7O17P3 + H+_H + 2-Aceto-2-hydroxybutanoate_C6H9O4 <=> NADP+_C21H26N7O17P3 + 2,3-Dihydroxy-3-methylpentanoate_C6H11O4  (cytosol)
   Genes: peg.2832

529. (R)-2,3-Dihydroxy-3-methylpentanoate hydro-lyase (dhad2), EC 4.2.1.9
   2,3-Dihydroxy-3-methylpentanoate_C6H11O4 => H2O_H2O + (S)-3-Methyl-2-oxopentanoic acid  (cytosol)
   Genes: peg.2193

530. L-Isoleucine:2-oxoglutarate aminotransferase (ILETAm), EC 2.6.1.42
   L-Glutamate_C5H8NO4 + (S)-3-Methyl-2-oxopentanoic acid => 2-Oxoglutarate_C5H4O5 + L-Isoleucine_C6H13NO2  (cytosol)
   Genes: peg.240 or peg.3860

531. 2-oxoglutarate transport in via proton symport (R_AKGt2r)
   2-Oxoglutarate_C5H4O5 [extracellular] + H+_H [extracellular] <=> 2-Oxoglutarate_C5H4O5 [cytosol] + H+_H [cytosol]
   Genes: peg.1858 or peg.757 or peg.2779

532. L-Ornithine:2-oxo-acid aminotransferase (OAT_m), EC 2.6.1.13
   2-Oxoglutarate_C5H4O5 + L-Ornithine_C5H13N2O2 <=> L-Glutamate_C5H8NO4 + L-Glutamate 5-semialdehyde  (cytosol)
   Genes: peg.4040

533. GLUt4i (gluna1tm)
   L-Glutamate_C5H8NO4 [extracellular] + Sodium_Na [extracellular] <=> L-Glutamate_C5H8NO4 [cytosol] + Sodium_Na [cytosol]
   Genes: peg.913 or peg.1022

534. L-1-Pyrroline-5-carboxylate:NAD+ oxidoreductase (R_P5CD), EC 1.5.1.12
   2 H2O_H2O + NAD+_C21H26N7O14P2 + (S)-1-Pyrroline-5-carboxylate_C5H6NO2 <=> NADH_C21H27N7O14P2 + L-Glutamate_C5H8NO4 + H+_H  (cytosol)
   Genes: peg.322 or peg.3784

535. L-Glutamate racemase (GLUR), EC 5.1.1.3
   L-Glutamate_C5H8NO4 <=> D-Glutamate_C5H8NO4  (cytosol)
   Genes: peg.2842

536. D-glutamate transport in via proton symport (glu_dt2)
   H+_H [extracellular] + D-Glutamate_C5H8NO4 [extracellular] <=> H+_H [cytosol] + D-Glutamate_C5H8NO4 [cytosol]
   Genes: BIOLOGIN or OPEN or PROBLEM

537. UDP-N-acetylmuramoyl-L-alanine:D-glutamate ligase(ADP-forming) (uamags), EC 6.3.2.9
   ATP_C10H13N5O13P3 + D-Glutamate_C5H8NO4 + UDP-N-acetylmuramoyl-L-alanine_C23H33N4O20P2 => ADP_C10H13N5O10P2 + Orthophosphate_HO4P + H+_H + UDP-N-acetylmuramoyl-L-alanyl-D-glutamate_C28H39N5O23P2  (cytosol)
   Genes: peg.1522

538. anteisopentadecanoyl-Diacylglycerol kinase (rxn10257), EC 2.7.1.107
   ATP_C10H13N5O13P3 + 1,2-Dianteisopentadecanoyl-sn-glycerol <=> ADP_C10H13N5O10P2 + 1,2-dianteisopentadecanoyl-sn-glycerol 3-phosphate  (cytosol)
   Genes: peg.2534

539. ATP:5-dehydro-2-deoxy-D-gluconate 6-phosphotransferase (rxn03932), EC 2.7.1.92
   ATP_C10H13N5O13P3 + 2-Deoxy-5-keto-D-gluconic acid <=> ADP_C10H13N5O10P2 + 6-Phospho-5-dehydro-2-deoxy-D-gluconate_C6H9O9P  (cytosol)
   Genes: peg.3979 and peg.3980

540. ATP:(d)GMP phosphotransferase (AGPT_c), EC 2.7.4.8
   ATP_C10H13N5O13P3 + GMP_C10H13N5O8P <=> ADP_C10H13N5O10P2 + GDP_C10H13N5O11P2  (cytosol)
   Genes: peg.1570

541. ATP:S5-methyl-5-thio-D-ribose 1-phosphotransferase (mtrk), EC 2.7.1.100
   ATP_C10H13N5O13P3 + 5-Methylthio-D-ribose_C6H12O4S <=> ADP_C10H13N5O10P2 + S-Methyl-5-thio-D-ribose 1-phosphate  (cytosol)
   Genes: peg.1358

542. 5-Methylthio-5-deoxy-D-ribose-1-phosphate ketol-isomerase (MTRI), EC 5.3.1.23
   S-Methyl-5-thio-D-ribose 1-phosphate <=> S-Methyl-5-thio-D-ribulose 1-phosphate  (cytosol)
   Genes: peg.1357

543. S-Methyl-5-thio-D-ribulose-1-phosphate hydro-lyase (MDRPD), EC 4.2.1.109
   S-Methyl-5-thio-D-ribulose 1-phosphate => H2O_H2O + 2,3-Diketo-5-methylthiopentyl-1-phosphate_C6H10O6PS  (cytosol)
   Genes: peg.1363

544. nucleoside-triphosphatase (XTP) (ntp12), EC 3.6.1.15
   H2O_H2O + XTP_C10H12N4O15P3 => Orthophosphate_HO4P + H+_H + XDP_C10H12N4O12P2  (cytosol)
   Genes: peg.2839

545. glycolaldehyde:NAD+ oxidoreductase (gcalddm), EC 1.2.1.21
   H2O_H2O + NAD+_C21H26N7O14P2 + Glycolaldehyde_C2H4O2 <=> NADH_C21H27N7O14P2 + 2 H+_H + Glycolate_C2H3O3  (cytosol)
   Genes: peg.3888 or peg.3991 or peg.1936 or peg.735 or peg.3801

546. Glycolate transport via proton symport (GLYCLTt2rpp)
   H+_H [extracellular] + Glycolate_C2H3O3 [extracellular] <=> H+_H [cytosol] + Glycolate_C2H3O3 [cytosol]
   Genes: peg.3425 or peg.307

547. Glycolate:NAD+ oxidoreductase (GLYCTO_syn), EC 1.1.1.26
   NAD+_C21H26N7O14P2 + Glycolate_C2H3O3 <=> NADH_C21H27N7O14P2 + Glyoxylate_C2HO3 + H+_H  (cytosol)
   Genes: peg.3474

548. Glycolate:NADP+ oxidoreductase (GLYCLTDy), EC 1.1.1.79
   NADP+_C21H26N7O17P3 + Glycolate_C2H3O3 <=> NADPH_C21H27N7O17P3 + Glyoxylate_C2HO3 + H+_H  (cytosol)
   Genes: peg.3474

549. L-Alanine:glyoxylate aminotransferase (AGT), EC 2.6.1.44
   L-Alanine_C3H7NO2 + Glyoxylate_C2HO3 <=> Pyruvate_C3H3O3 + Glycine_C2H5NO2  (cytosol)
   Genes: peg.3258

550. Glycocholate amidohydrolase (rxn04068), EC 3.5.1.24
   H2O_H2O + Glycocholate_C26H42NO6 <=> Glycine_C2H5NO2 + 3alpha,7alpha,12alpha-Trihydroxy-5beta-cholanate_C24H39O5  (cytosol)
   Genes: peg.3959

551. 5,10-Methylenetetrahydrofolate:glycine hydroxymethyltransferase (GHMT), EC 2.1.2.1
   H2O_H2O + Glycine_C2H5NO2 + 5,10-Methylenetetrahydrofolate_C20H21N7O6 <=> L-Serine_C3H7NO3 + Tetrahydrofolate_C19H21N7O6  (cytosol)
   Genes: peg.3697

552. Phosphatidylserine syntase (n-C14:0) (rxn09206), EC 2.7.8.8
   L-Serine_C3H7NO3 + CDP-1,2-ditetradecanoylglycerol_C40H71N3O15P2 => CMP_C9H13N3O8P + H+_H + phosphatidylserine ditetradecanoyl  (cytosol)
   Genes: peg.228

553. isopentadecanoyl-CDPdiacylglycerol:sn-glycerol-3-phosphate 3-phosphatidyltransferase (rxn10262), EC 2.7.8.5
   sn-Glycerol 3-phosphate + CDP-1,2-diisopentadecanoylglycerol <=> CMP_C9H13N3O8P + Diisopentadecanoylphosphatidylglycerophosphate  (cytosol)
   Genes: peg.1695

554. dCTP:cytidine 5'-phosphotransferase (dctcp), EC 2.7.1.48
   dCTP_C9H13N3O13P3 + Cytidine_C9H13N3O5 <=> CMP_C9H13N3O8P + dCDP_C9H13N3O10P2  (cytosol)
   Genes: peg.2736

555. dTTP:cytidine 5'-phosphotransferase (cddtpp), EC 2.7.1.48
   dTTP_C10H14N2O14P3 + Cytidine_C9H13N3O5 <=> CMP_C9H13N3O8P + dTDP_C10H14N2O11P2  (cytosol)
   Genes: peg.2736

556. anteisoheptadecanoyl-CDPdiacylglycerol:sn-glycerol-3-phosphate 3-phosphatidyltransferase (rxn10260), EC 2.7.8.5
   sn-Glycerol 3-phosphate + CDP-1,2-dianteisoheptadecanoylglycerol <=> CMP_C9H13N3O8P + Dianteisoheptadecanoylphosphatidylglycerophosphate  (cytosol)
   Genes: peg.1695

557. palmitoyl-lipoteichoic acid synthesis (n=24), linked, unsubstituted (rxn10289), EC 2.7.8.12
   24 CDP-glycerol_C12H19N3O13P2 + Diglucosyl-1,2 dipalmitoylglycerol <=> 24 CMP_C9H13N3O8P + Palmitoyllipoteichoic acid (n=24), linked, unsubstituted  (cytosol)
   Genes: peg.3579

558. ITP:cytidine 5'-phosphotransferase (UUPP), EC 2.7.1.48
   ITP_C10H12N4O14P3 + Cytidine_C9H13N3O5 <=> CMP_C9H13N3O8P + IDP_C10H12N4O11P2  (cytosol)
   Genes: peg.2736

559. dGTP:cytidine 5'-phosphotransferase (DGTCY), EC 2.7.1.48
   dGTP_C10H13N5O13P3 + Cytidine_C9H13N3O5 <=> CMP_C9H13N3O8P + dGDP_C10H13N5O10P2  (cytosol)
   Genes: peg.2736

560. Cytidine-5'-monophosphate phosphohydrolase (R_NTD4pp), EC 3.1.3.5
   H2O_H2O + CMP_C9H13N3O8P => Orthophosphate_HO4P + H+_H + Cytidine_C9H13N3O5  (cytosol)
   Genes: peg.784 or peg.733

561. ATP:lipoate adenylyltransferase (R_LIPATPT_2), EC 2.7.7.63
   ATP_C10H13N5O13P3 + H+_H + Lipoate_C8H13O2S2 <=> Pyrophosphate_H2O7P2 + Lipoyl-AMP_C18H25N5O8PS2  (cytosol)
   Genes: peg.2457

562. CTP:D-glucose-1-phosphate cytidylyltransferase (G1PCTYT), EC 2.7.7.33
   CTP_C9H13N3O14P3 + D-Glucose 1-phosphate <=> Pyrophosphate_H2O7P2 + CDP-glucose_C15H23N3O16P2  (cytosol)
   Genes: peg.727

563. CDPglucose 4,6-hydro-lyase (CDPGLC46DH), EC 4.2.1.45
   CDP-glucose_C15H23N3O16P2 => H2O_H2O + CDP-4-dehydro-6-deoxy-D-glucose_C15H21N3O15P2  (cytosol)
   Genes: peg.728

564. (3R)-3-Hydroxybutanoyl-[acyl-carrier-protein] hydro-lyase (R_3HAD101_m), EC 2.3.1.85
   (3R)-3-Hydroxydecanoyl-[acyl-carrier protein] <=> H2O_H2O + trans-Dec-2-enoyl-[acp]_C21H37N2O8PRS  (cytosol)
   Genes: peg.3644

565. Raffinose fructohydrolase (rxn01737), EC 3.2.1.26
   H2O_H2O + Raffinose_C18H32O16 <=> D-Fructose_C6H12O6 + Melibiose_C12H22O11  (cytosol)
   Genes: peg.3809

566. xylose isomerase (XYLI2i), EC 5.3.1.5
   D-Fructose_C6H12O6 => D-Glucose_C6H12O6  (cytosol)
   Genes: peg.1764

567. Lactose galactohydrolase (LACZ), EC 3.2.1.108
   H2O_H2O + Lactose_C12H22O11 <=> D-Glucose_C6H12O6 + D-Galactose_C6H12O6  (cytosol)
   Genes: peg.3419 or peg.708

568. D-galactose transport in via proton symport (R_GALt2)
   H+_H [extracellular] + D-Galactose_C6H12O6 [extracellular] <=> H+_H [cytosol] + D-Galactose_C6H12O6 [cytosol]
   Genes: peg.3402

569. Raffinose galactohydrolase (R_RAFGH), EC 3.2.1.22
   H2O_H2O + Raffinose_C18H32O16 <=> Sucrose_C12H22O11 + D-Galactose_C6H12O6  (cytosol)
   Genes: peg.3033

570. rxn03838, EC 3.2.1.22
   H2O_H2O + D-Gal_alpha 1-6D-Gal alpha 1->6D-Glucose_C18H32O16 <=> D-Galactose_C6H12O6 + Melibiose_C12H22O11  (cytosol)
   Genes: peg.3033

571. alpha-D-Glucoside glucohydrolase (dggh), EC 3.2.1.20
   H2O_H2O + Melibiose_C12H22O11 <=> D-Glucose_C6H12O6 + D-Galactose_C6H12O6  (cytosol)
   Genes: peg.3033

572. a-galactosidase (stachyose) (R_GALS4), EC 3.2.1.22
   H2O_H2O + Stachyose_C24H42O21 <=> D-Galactose_C6H12O6 + Raffinose_C18H32O16  (cytosol)
   Genes: peg.3033

573. Raffinose transport in via proton symport (RAFFINt2)
   H+_H [extracellular] + Raffinose_C18H32O16 [extracellular] <=> H+_H [cytosol] + Raffinose_C18H32O16 [cytosol]
   Genes: BIOLOGIN or OPEN or PROBLEM

574. Hypoxanthine ion-coupled transport (R_HXANt2r)
   H+_H [extracellular] + Hypoxanthine_C5H4N4O [extracellular] <=> H+_H [cytosol] + Hypoxanthine_C5H4N4O [cytosol]
   Genes: peg.3002 or peg.637 or (peg.3249 and peg.3250) or peg.2211 or peg.3799

575. Aspartate-H+ symport (ASPNA1th)
   L-Aspartate_C4H6NO4 [extracellular] + H+_H [extracellular] <=> L-Aspartate_C4H6NO4 [cytosol] + H+_H [cytosol]
   Genes: peg.235

576. Carbamoyl-phosphate:L-aspartate carbamoyltransferase (aspct_1), EC 2.1.3.2
   L-Aspartate_C4H6NO4 + Carbamoyl phosphate => Orthophosphate_HO4P + 2 H+_H + N-Carbamoyl-L-aspartate_C5H6N2O5  (cytosol)
   Genes: peg.1551

577. (S)-Dihydroorotate amidohydrolase (DHORTS_2), EC 3.5.2.3
   H2O_H2O + (S)-Dihydroorotate_C5H5N2O4 <=> H+_H + N-Carbamoyl-L-aspartate_C5H6N2O5  (cytosol)
   Genes: peg.1552

578. D-Mannitol-1-phosphate:NAD+ 5-oxidoreductase (R_M1PD), EC 1.1.1.17
   NAD+_C21H26N7O14P2 + D-Mannitol 1-phosphate <=> NADH_C21H27N7O14P2 + H+_H + D-Fructose 6-phosphate  (cytosol)
   Genes: peg.400

579. D-Fructose 6-phosphate:D-glyceraldehyde-3-phosphate glycolaldehyde (rxn00785), EC 2.2.1.1
   D-Fructose 6-phosphate + D-Glyceraldehyde 3-phosphate <=> D-Xylulose 5-phosphate + D-Erythrose 4-phosphate  (cytosol)
   Genes: peg.1793

580. Phosphoenolpyruvate:D-erythrose-4-phosphate (ddpa), EC 2.5.1.54
   H2O_H2O + Phosphoenolpyruvate_C3H3O6P + D-Erythrose 4-phosphate => Orthophosphate_HO4P + H+_H + 2-Dehydro-3-deoxy-D-arabino-heptonate 7-phosphate  (cytosol)
   Genes: peg.2978

581. 2-Dehydro-3-deoxy-D-arabino-heptonate 7-phosphate phosphate-lyase (dhqs_1), EC 4.2.3.4
   2-Dehydro-3-deoxy-D-arabino-heptonate 7-phosphate => Orthophosphate_HO4P + H+_H + 3-Dehydroquinate_C7H9O6  (cytosol)
   Genes: peg.2274

582. 3-Dehydroquinate hydro-lyase (R_DQDH), EC 4.2.1.10
   3-Dehydroquinate_C7H9O6 => H2O_H2O + 3-Dehydroshikimate_C7H7O5  (cytosol)
   Genes: peg.2312 or peg.2451

583. Shikimate:NADP+ 5-oxidoreductase (skdh_1), EC 1.1.1.25
   NADP+_C21H26N7O17P3 + Shikimate_C7H9O5 <=> NADPH_C21H27N7O17P3 + H+_H + 3-Dehydroshikimate_C7H7O5  (cytosol)
   Genes: peg.2569

584. rxn03906, EC 1.14.13.1
   NADH_C21H27N7O14P2 + Oxygen_O2 + 2 H+_H + 1-Hydroxy-2-naphthoate_C11H7O3 => H2O_H2O + NAD+_C21H26N7O14P2 + CO2_CO2 + Naphthalene-1,2-diol_C10H8O2  (cytosol)
   Genes: peg.723

585. Dipeptide transport via ABC system (ala-leu) (R_DIPEPabc6)
   H2O_H2O [cytosol] + ATP_C10H13N5O13P3 [cytosol] + Ala-Leu_C9H18N2O3 [extracellular] => ADP_C10H13N5O10P2 [cytosol] + Orthophosphate_HO4P [cytosol] + H+_H [cytosol] + Ala-Leu_C9H18N2O3 [cytosol]
   Genes: peg.1295 and peg.1296 and peg.1297 and peg.1298

586. ATP:butyrate 1-phosphotransferase (butkr), EC 2.7.2.7
   ATP_C10H13N5O13P3 + H+_H + Butanoic acid <=> ADP_C10H13N5O10P2 + Butanoylphosphate_C4H8O5P  (cytosol)
   Genes: peg.2411

587. ATP:D-glucose 6-phosphotransferase (R_HEX1_1), EC 2.7.1.1
   ATP_C10H13N5O13P3 + D-Glucose_C6H12O6 <=> ADP_C10H13N5O10P2 + D-Glucose 6-phosphate  (cytosol)
   Genes: peg.2489

588. biotin-carboxyl-carrier-protein:carbon-dioxide ligase (ADP-forming) (R_BTNC), EC 6.3.4.14
   ATP_C10H13N5O13P3 + HCO3-_CHO3 + Holo-[carboxylase]_C17H27N5O4R2S <=> ADP_C10H13N5O10P2 + Orthophosphate_HO4P + H+_H + Carboxybiotin-carboxyl-carrier protein  (cytosol)
   Genes: peg.2439 and peg.2438 and peg.2248

589. ATP:nucleoside-diphosphate phosphatransferase (ndpk5n), EC 2.7.4.6
   ATP_C10H13N5O13P3 + dGDP_C10H13N5O10P2 <=> ADP_C10H13N5O10P2 + dGTP_C10H13N5O13P3  (cytosol)
   Genes: peg.2277

590. ATP:NAD+ 2'-phosphotransferase (nadkm), EC 2.7.1.23
   ATP_C10H13N5O13P3 + NAD+_C21H26N7O14P2 <=> NADP+_C21H26N7O17P3 + ADP_C10H13N5O10P2  (cytosol)
   Genes: peg.1162

591. ATP:N-acetyl-L-glutamate 5-phosphotransferase (R_ACGK), EC 2.7.2.8
   ATP_C10H13N5O13P3 + H+_H + N-Acetyl-L-glutamate_C7H9NO5 <=> ADP_C10H13N5O10P2 + N-Acetyl-L-glutamate 5-phosphate  (cytosol)
   Genes: peg.1122

592. N-Acetyl-L-glutamate-5-semialdehyde:NADP+ 5-oxidoreductase (R_AGPRim), EC 1.2.1.38
   NADPH_C21H27N7O17P3 + N-Acetyl-L-glutamate 5-phosphate => NADP+_C21H26N7O17P3 + Orthophosphate_HO4P + N-Acetyl-L-glutamate 5-semialdehyde  (cytosol)
   Genes: peg.1120

593. N2-Acetyl-L-ornithine:2-oxoglutarate aminotransferase (R_ACOTA), EC 2.6.1.11
   2-Oxoglutarate_C5H4O5 + N-Acetylornithine_C7H14N2O3 <=> L-Glutamate_C5H8NO4 + N-Acetyl-L-glutamate 5-semialdehyde  (cytosol)
   Genes: peg.1123

594. L-Leucine:2-oxoglutarate aminotransferase (BCTAL_c), EC 2.6.1.6
   2-Oxoglutarate_C5H4O5 + L-Leucine_C6H13NO2 <=> L-Glutamate_C5H8NO4 + 4-Methyl-2-oxopentanoate_C6H9O3  (cytosol)
   Genes: peg.240 or peg.3860

595. L-leucine:NAD+ oxidoreductase(deaminating) (LLEUDr), EC 1.4.1.9
   H2O_H2O + NAD+_C21H26N7O14P2 + L-Leucine_C6H13NO2 <=> NADH_C21H27N7O14P2 + NH3_H4N + H+_H + 4-Methyl-2-oxopentanoate_C6H9O3  (cytosol)
   Genes: peg.2412

596. rxn07432, EC 1.2.4.4
   Thiamin diphosphate + H+_H + 4-Methyl-2-oxopentanoate_C6H9O3 => CO2_CO2 + 3-Methyl-1-hydroxybutyl-ThPP_C17H27N4O8P2S  (cytosol)
   Genes: peg.2408 and peg.2409

597. rxn07433, EC 1.2.4.4
   Lipoamide_C8H15NOS2 + 3-Methyl-1-hydroxybutyl-ThPP_C17H27N4O8P2S <=> Thiamin diphosphate + [Dihydrolipoyllysine-residue_(2-methylpropanoyl)transferase] S-(3-methylbutanoyl)dihydrolipoyllysine_C13H25NO2S2  (cytosol)
   Genes: peg.2408 and peg.2409

598. 3-methylbutanoyl-CoA:enzyme N6-(dihydrolipoyl)lysine (DHRT(ivcoa)), EC 2.3.1.168
   Dihydrolipoamide_C8H17NOS2 + 3-Methylbutanoyl-CoA_C26H41N7O17P3S <=> CoA_C21H33N7O16P3S + [Dihydrolipoyllysine-residue_(2-methylpropanoyl)transferase] S-(3-methylbutanoyl)dihydrolipoyllysine_C13H25NO2S2  (cytosol)
   Genes: peg.2407

599. Propanoyl-CoA:acetyl-CoA C-acyltransferase (ACCAT), EC 2.3.1.16
   Acetyl-CoA_C23H35N7O17P3S + Propanoyl-CoA_C24H37N7O17P3S <=> CoA_C21H33N7O16P3S + 2-Methylacetoacetyl-CoA_C26H39N7O18P3S  (cytosol)
   Genes: peg.3288 or peg.1035 or peg.2421

600. (2S,3S)-3-hydroxy-2-methylbutanoyl-CoA:NAD+ oxidoreductase (hadh180_m), EC 1.1.1.35
   NAD+_C21H26N7O14P2 + (2S,3S)-3-Hydroxy-2-methylbutanoyl-CoA_C26H41N7O18P3S <=> NADH_C21H27N7O14P2 + H+_H + 2-Methylacetoacetyl-CoA_C26H39N7O18P3S  (cytosol)
   Genes: peg.3289

601. myo-Inositol:NAD+ 2-oxidoreductase (INS2D), EC 1.1.1.18
   NAD+_C21H26N7O14P2 + myo-Inositol_C6H12O6 <=> NADH_C21H27N7O14P2 + H+_H + 2,4,6/3,5-Pentahydroxycyclohexanone_C6H10O6  (cytosol)
   Genes: peg.3975 or peg.1084

602. 2,4,6/3,5-Pentahydroxycyclohexanone hydro-lyase (R_2INSD), EC 4.2.1.44
   2,4,6/3,5-Pentahydroxycyclohexanone_C6H10O6 => H2O_H2O + 3,5/4-Trihydroxycyclohexa-1,2-dione_C6H8O5  (cytosol)
   Genes: peg.3977

603. rxn03931 (DKDID), EC 3.7.1
   H2O_H2O + 3,5/4-Trihydroxycyclohexa-1,2-dione_C6H8O5 => H+_H + 2-Deoxy-5-keto-D-gluconic acid  (cytosol)
   Genes: peg.3978

604. L-rhamnose transport via proton symport (R_RMNt)
   H+_H [extracellular] + L-Rhamnose_C6H12O5 [extracellular] <=> H+_H [cytosol] + L-Rhamnose_C6H12O5 [cytosol]
   Genes: (peg.697 and peg.698 and peg.699) or peg.711

605. arsenobetaine transport in via proton symport (rxn05505)
   H+_H [extracellular] + ARSENOBETAINE [extracellular] <=> H+_H [cytosol] + ARSENOBETAINE [cytosol]
   Genes: peg.3010

606. acyl-CoA dehydrogenase (octanoyl-CoA) (R_ACOAD3), EC 1.3.99.3
   NADH_C21H27N7O14P2 + H+_H + trans-Oct-2-enoyl-CoA_C29H45N7O17P3S => NAD+_C21H26N7O14P2 + Octanoyl-CoA_C29H47N7O17P3S  (cytosol)
   Genes: peg.3724 or peg.3287 or peg.452

607. Imidazole acetaldehyde:NAD+ oxidoreductase (aldd20xm), EC 1.2.1.3
   H2O_H2O + NAD+_C21H26N7O14P2 + Imidazole-4-acetaldehyde_C5H6N2O <=> NADH_C21H27N7O14P2 + 2 H+_H + Imidazole-4-acetate_C5H5N2O2  (cytosol)
   Genes: peg.735 or peg.3801 or peg.3991 or peg.3888 or peg.1936

608. 9-methyl-trans-dec-2-enoyl-ACP:NAD+ oxidoreductase (A-specific) (rxn05441), EC 1.3.1.0
   NADH_C21H27N7O14P2 + H+_H + 9-methyl-trans-dec-2-enoyl-ACP => NAD+_C21H26N7O14P2 + 9-methyl-decanoyl-ACP  (cytosol)
   Genes: peg.1173 or peg.2682

609. 9-methyl-decanoyl-ACP:malonyl-[acyl-carrier-protein] C-acyltransferase (decarboxylating) (rxn05396), EC 2.3.1.0
   H+_H + Malonyl-[acyl-carrier protein] + 9-methyl-decanoyl-ACP => CO2_CO2 + Acyl-carrier protein + 11-methyl-3-oxo-dodecanoyl-ACP  (cytosol)
   Genes: (peg.1134 and peg.1135) or (peg.1017 and peg.1135)

610. 11-methyl-3-oxo-dodecanoyl-ACP:NADP+ oxidoreductase (rxn05397), EC 1.1.1.0
   NADPH_C21H27N7O17P3 + H+_H + 11-methyl-3-oxo-dodecanoyl-ACP <=> NADP+_C21H26N7O17P3 + 11-methyl-3-hydroxy-dodecanoyl-ACP  (cytosol)
   Genes: peg.1593

611. nitric oxide, NADPH2:oxygen oxidoreductase (rxn03991), EC 1.14.12.17
   NADPH_C21H27N7O17P3 + 2 Oxygen_O2 + 2 Nitric oxide NO <=> NADP+_C21H26N7O17P3 + H+_H + 2 Nitrate_NO3  (cytosol)
   Genes: peg.1306

612. L-Lysine carboxy-lyase (LYSDC), EC 4.1.1.18
   L-Lysine_C6H15N2O2 + H+_H => CO2_CO2 + Cadaverine_C5H16N2  (cytosol)
   Genes: peg.27 or peg.3470

613. salicylate,NADH:oxygen oxidoreductase (rxn04745), EC 1.14.13.1
   NADH_C21H27N7O14P2 + Oxygen_O2 + 2 H+_H + 4-Hydroxymethylsalicylate => H2O_H2O + NAD+_C21H26N7O14P2 + CO2_CO2 + 4-Hydroxymethylcatechol  (cytosol)
   Genes: peg.723

614. (2S,3R)-3-Hydroxybutane-1,2,3-tricarboxylate hydro-lyase (MICITDr), EC 4.2.1.99
   (2S,3R)-3-Hydroxybutane-1,2,3-tricarboxylate_C7H7O7 <=> H2O_H2O + (Z)-But-2-ene-1,2,3-tricarboxylate_C7H5O6  (cytosol)
   Genes: peg.1804

615. 2-Hydroxybutane-1,2,3-tricarboxylate hydro-lyase (mcitd), EC 4.2.1.79
   2-Methylcitrate_C7H7O7 <=> H2O_H2O + (Z)-But-2-ene-1,2,3-tricarboxylate_C7H5O6  (cytosol)
   Genes: peg.2417

616. Deoxyribose transport via ABC system (DRBabc)
   H2O_H2O [cytosol] + ATP_C10H13N5O13P3 [cytosol] + Deoxyribose_C5H10O4 [extracellular] => ADP_C10H13N5O10P2 [cytosol] + Orthophosphate_HO4P [cytosol] + H+_H [cytosol] + Deoxyribose_C5H10O4 [cytosol]
   Genes: peg.3600 and peg.3601 and peg.3602 and peg.3603

617. anteisoheptadecanoyl-Diacylglycerol kinase (rxn10254), EC 2.7.1.107
   ATP_C10H13N5O13P3 + 1,2-Dianteisoheptadecanoyl-sn-glycerol <=> ADP_C10H13N5O10P2 + 1,2-dianteisoheptadecanoyl-sn-glycerol 3-phosphate  (cytosol)
   Genes: peg.2534

618. ATP:4-methyl-5-(2-hydroxyethyl)-thiazole 2-phosphotransferase (HETZK), EC 2.7.1.50
   ATP_C10H13N5O13P3 + 5-(2-Hydroxyethyl)-4-methylthiazole_C6H9NOS <=> ADP_C10H13N5O10P2 + 4-Methyl-5-(2-phosphoethyl)-thiazole_C6H9NO4PS  (cytosol)
   Genes: peg.3835

619. 2-Methyl-4-amino-5-hydroxymethylpyrimidine-diphosphate:4-methyl-5- (tmppp_1), EC 2.5.1.3
   H+_H + 4-Methyl-5-(2-phosphoethyl)-thiazole_C6H9NO4PS + 2-Methyl-4-amino-5-hydroxymethylpyrimidine diphosphate <=> Pyrophosphate_H2O7P2 + Thiamin monophosphate  (cytosol)
   Genes: peg.3834 or peg.1167 or peg.878

620. isohexadecanoyl-phosphatidate cytidylyltransferase (rxn10225), EC 2.7.7.41
   CTP_C9H13N3O14P3 + 1,2-diisohexadecanoyl-sn-glycerol 3-phosphate <=> Pyrophosphate_H2O7P2 + CDP-1,2-diisohexadecanoylglycerol  (cytosol)
   Genes: peg.1657

621. isohexadecanoyl-CDPdiacylglycerol-serine O-phosphatidyltransferase (rxn10231), EC 2.7.8.8
   L-Serine_C3H7NO3 + CDP-1,2-diisohexadecanoylglycerol => CMP_C9H13N3O8P + H+_H + Diisohexadecanoylphosphatidylserine  (cytosol)
   Genes: peg.228

622. Hexadecanoyl-[acyl-carrier protein]:malonyl-CoA (EAR160_h), EC 1.3.1.9
   NADH_C21H27N7O14P2 + H+_H + trans-Hexadec-2-enoyl-[acp]_C27H49N2O8PRS => NAD+_C21H26N7O14P2 + Hexadecanoyl-[acp]_C27H51N2O8PRS  (cytosol)
   Genes: peg.1173 or peg.2682

623. L-Histidinal:NAD+ oxidoreductase (rxn00863), EC 1.1.1.23
   H2O_H2O + NAD+_C21H26N7O14P2 + L-Histidinal <=> NADH_C21H27N7O14P2 + 2 H+_H + L-Histidine_C6H9N3O2  (cytosol)
   Genes: peg.3497

624. Cys-Gly transport in via symport (cysglyt2ir)
   H+_H [extracellular] + Cys-Gly_C5H10N2O3S [extracellular] <=> H+_H [cytosol] + Cys-Gly_C5H10N2O3S [cytosol]
   Genes: MANUAL or OPEN or PROBLEM

625. glutathione hydralase (periplasmic) (GGTAe2), EC 2.3.2.2
   H2O_H2O + Glutathione_C10H16N3O6S <=> L-Glutamate_C5H8NO4 + Cys-Gly_C5H10N2O3S  (cytosol)
   Genes: peg.1845 or peg.2395 or peg.3897

626. N-Formimino-L-glutamate formiminohydrolase (R_FGLU), EC 3.5.3.8
   L-Glutamate_C5H8NO4 + Formamide_CH3NO => H2O_H2O + N-Formimino-L-glutamate_C6H9N2O4  (cytosol)
   Genes: peg.3943

627. Betaine-ABC transport (R_GLYBabc)
   H2O_H2O [cytosol] + ATP_C10H13N5O13P3 [cytosol] + Betaine_C5H11NO2 [extracellular] => ADP_C10H13N5O10P2 [cytosol] + Orthophosphate_HO4P [cytosol] + H+_H [cytosol] + Betaine_C5H11NO2 [cytosol]
   Genes: peg.299 and peg.300 and peg.301

628. ATP:4-amino-2-methyl-5-phosphomethylpyrimidine phosphotransferase (pmpk), EC 2.7.4.7
   ATP_C10H13N5O13P3 + 4-Amino-2-methyl-5-phosphomethylpyrimidine_C6H9N3O4P <=> ADP_C10H13N5O10P2 + 2-Methyl-4-amino-5-hydroxymethylpyrimidine diphosphate  (cytosol)
   Genes: peg.1172 or peg.3807

629. ATP:riboflavin 5'-phosphotransferase (rbfk), EC 2.7.1.26
   ATP_C10H13N5O13P3 + Riboflavin_C17H20N4O6 <=> ADP_C10H13N5O10P2 + FMN_C17H20N4O9P  (cytosol)
   Genes: peg.1670 or peg.2933

630. ATP:nucleoside-diphosphate phosphatransferase (ndpk1), EC 2.7.4.6
   ATP_C10H13N5O13P3 + GDP_C10H13N5O11P2 <=> ADP_C10H13N5O10P2 + GTP_C10H13N5O14P3  (cytosol)
   Genes: peg.2277

631. diacylglycerol kinase (n-C14:0) (rxn08295), EC 2.7.1.107
   ATP_C10H13N5O13P3 + 1,2-Diacyl-sn-glycerol ditetradecanoyl <=> ADP_C10H13N5O10P2 + 1,2-ditetradecanoyl-sn-glycerol 3-phosphate  (cytosol)
   Genes: peg.2534